Pentose and glucuronate interconversions in Listeria monocytogenes serotype 4b str. 10-0809
Subsystem of 1196162.3 (emmamglass/PATHGENN), a genome-scale metabolic model of Listeria monocytogenes serotype 4b str. 10-0809. It holds 8 reactions and 10 genes.
The model file names no subsystems; reactions are grouped by the subsystem or pathway that their identifiers have in BiGG, VMH, KEGG or MetaCyc, so a group may be only a fragment of its pathway.
The model names genes by KEGG entries, such as lmf:LMOf2365_0535. These are probably homologs, not this organism's own genes.

1. 2,3-cis-polyol(DPN) dehydrogenase (C3-5), EC 1.1.1.9
   Xylitol + NAD ⇌ D-Lyxulose + NADH + H+  (cytosol)
   Genes: lmf:LMOf2365_0535 or lmf:LMOf2365_2644 or lmf:LMOf2365_2643

2. D-Ribitol-5-phosphate:NADP+ 2-oxidoreductase, EC 1.1.1.137, 1.1.1.405
   Ribitol 5-phosphate + NADP ⇌ NADPH + H+ + D-Ribulose5-phosphate  (cytosol)
   Genes: lmf:LMOf2365_1101

3. D-xylose:NADP+ 1-oxidoreductase, EC 1.1.1.179
   beta-D-Xylose + NADP ⇌ D-Xylonolactone + NADPH + H+  (cytosol)
   Genes: ppeo:ABE82_04575

4. GALU, EC 2.7.7.9
   UTP + Glucose-1-phosphate ⇌ PPi + UDP-glucose  (cytosol)
   Genes: lmf:LMOf2365_1099

5. Atp:L-Xylulose 1-Phosphotransferase, EC 2.7.1.5
   L-Lyxulose + ATP ⇌ ADP + H+ + L-Xylulose 1-phosphate  (cytosol)
   Genes: lmf:LMOf2365_2839

6. L-Xylulose 1-Phosphate Glycolaldehyde-Lyase (Glycerone-Phosphate-Forming), EC 4.1.2.19
   L-Xylulose 1-phosphate ⇌ Glycolaldehyde + Glycerone-phosphate  (cytosol)
   Genes: lmf:LMOf2365_2837

7. D-Altronate:NAD+ 3-oxidoreductase, EC 1.1.1.58
   D-Altronate + NAD ⇌ D-Tagaturonate + NADH + H+  (cytosol)
   Genes: sbu:SpiBuddy_3010

8. CTP:D-ribitol-5-phosphate cytidylyltransferase, EC 2.7.7.40
   CTP + Ribitol 5-phosphate ⇌ CDP-ribitol + PPi  (cytosol)
   Genes: lmf:LMOf2365_1100